# Fructose and mannose metabolism - Acidovorax sp. JMULE5
KEGG pathway aciv00051
Organism: Acidovorax sp. JMULE5 (Prokaryotes > Bacteria > Betaproteobacteria > Acidovorax)
Projected from a reference pathway through KEGG orthologs, so not all of it need apply to this organism.
Only part of this genome's gene assignments is listed here.
Class: Metabolism > Carbohydrate metabolism

## GDP-Man biosynthesis, Fru-6P => GDP-Man (module M01000, complete in this genome)
1) D-Fructose 6-phosphate <=> D-Mannose 6-phosphate. D-Mannose 6-phosphate <=> D-Fructose 6-phosphate (R00772, EC 5.3.1.8). Catalysed by mannose-1-phosphate guanylyltransferase / mannose-6-phosphate isomerase: EXV95_21545.
2) D-Mannose 6-phosphate <=> D-Mannose 1-phosphate (R01818, EC 5.4.2.8). Catalysed by phosphomannomutase: EXV95_04520.
3) D-Mannose 1-phosphate => GDP-mannose. GTP + D-Mannose 1-phosphate <=> Diphosphate + GDP-mannose (R00885, EC 2.7.7.13). Catalysed by mannose-1-phosphate guanylyltransferase / mannose-6-phosphate isomerase: EXV95_21545.

## Further reactions
- GDP-mannose => GDP-4-dehydro-6-deoxy-D-mannose. GDP-mannose <=> GDP-4-dehydro-6-deoxy-D-mannose + H2O (R00888, EC 4.2.1.47). Catalysed by GDPmannose 4,6-dehydratase: gmd (EXV95_01135), gmd (EXV95_21550).
- D-Fructose => D-Fructose 6-phosphate. ATP + D-Fructose <=> ADP + D-Fructose 6-phosphate (R00760, EC 2.7.1.4). Catalysed by fructokinase: EXV95_07955.
- D-Glyceraldehyde 3-phosphate <=> Glycerone phosphate (R01015, EC 5.3.1.1). Catalysed by triosephosphate isomerase (TIM): EXV95_09165.
- D-Mannose => D-Mannose 6-phosphate. Protein N(pi)-phospho-L-histidine + D-Mannose <=> Protein histidine + D-Mannose 6-phosphate (R02630, EC 2.7.1.191). Catalysed by mannose PTS system EIIA component: EXV95_18470.

## Modules complete in this genome
- GDP-Man biosynthesis, Fru-6P => GDP-Man (M01000)
